AGORA 1.03 Gordonia rubripertincta NBRC 101908: Unassigned
Organism: Gordonia rubripertincta NBRC 101908
6 reactions and 21 genes.

1. Propanoate:CoA ligase (AMP-forming) irreversible (r0318i)
   ATP + H+ + propionate => Propinol adenylate + Diphosphate  (cytosol)
   Genes: g.23931.CDS.1283 or g.23931.CDS.2327 or g.23931.CDS.411

2. Propinol Adenylate:Coa Ligase (AMP-Forming) Ec:6.2.1.17 Ec:6.2.1.1 (r0220)
   Propinol adenylate + CoA <=> AMP + H+ + Propanoyl-CoA  (cytosol)
   Genes: g.23931.CDS.411 or g.23931.CDS.2327 or g.23931.CDS.1283

3. D-Glyceraldehyde:NAD+ Oxidoreductase Ec:1.2.1.3 (r0392)
   D-Glyceraldehyde + H2O + NAD+ <=> D-glycerate + 2 H+ + NADH  (cytosol)
   Genes: g.23931.CDS.1893 or g.23931.CDS.1394 or g.23931.CDS.949 or g.23931.CDS.1051 or g.23931.CDS.4250 or g.23931.CDS.3345 or g.23931.CDS.3733 or g.23931.CDS.4257 or g.23931.CDS.3607 or g.23931.CDS.3195 or g.23931.CDS.3524 or g.23931.CDS.1812 or g.23931.CDS.4695 or g.23931.CDS.3321 or g.23931.CDS.2676 or g.23931.CDS.2413

4. ATP:(R)-Glycerate 3-Phosphotransferase Ec:2.7.1.31 (r0339)
   ATP + D-glycerate => 3-Phospho-D-glycerate + ADP + H+  (cytosol)
   Genes: g.23931.CDS.3655

5. Isocitrate:NADP+ Oxidoreductase (Decarboxylating) Ec:1.1.1.42 (r0422)
   Isocitrate + NADP+ <=> oxalatosuccinate(3-) + H+ + NADPH  (cytosol)
   Genes: g.23931.CDS.2341

6. Oxalosuccinate:NADP+ Oxidoreductase (Decarboxylating) Ec:1.1.1.42 (r0082)
   oxalatosuccinate(3-) + H+ => 2-Oxoglutarate + CO2  (cytosol)
   Genes: g.23931.CDS.2341

Genes: g.23931.CDS.2341, g.23931.CDS.411, g.23931.CDS.2327, g.23931.CDS.1283, g.23931.CDS.3655, g.23931.CDS.1893, g.23931.CDS.1394, g.23931.CDS.949, g.23931.CDS.1051, g.23931.CDS.4250, g.23931.CDS.3345, g.23931.CDS.3733, g.23931.CDS.4257, g.23931.CDS.3607, g.23931.CDS.3195, g.23931.CDS.3524, g.23931.CDS.1812, g.23931.CDS.4695, g.23931.CDS.3321, g.23931.CDS.2676, g.23931.CDS.2413